Pathway: Nitrogen cycle - Bacillus nitratireducens
KEGG pathway bnt01310
Organism: Bacillus nitratireducens (Prokaryotes > Bacteria > Bacilli > Bacillus)
Derived from the reference map by orthology, which does not show that the pathway is active here.
Class: Pathway map

This map is essentially the same as map00910 Nitrogen metabolism, but an emphasis here is how chemical compounds are transformed as a biogeochemical cycle and how different microorganisms are involved in specific transformation processes represented by KEGG module M numbers. They include: nitrogen fixation of converting atmospheric nitrogen to ammonia by diazotrophs, such as Rhizobium and Klebsiella, nitrification or oxidation of ammonia to nitrite and nitrate by denitrifying bacteria, such as Nitrosospira, denitrification or reduction of nitrate ultimately to molecular nitrogen by denitrifying bacteria, such as Pseudomonas, dissimilatory nitrate reduction from nitrate to ammonia by many bacteria including Enterobacteria, and annamox or anaerobic ammonium oxidation for conversion of nitrite and ammonium ion directly to molecular nitrogen by certain Planctomycetota. In the nitrogen cycle, eukaryotes are involved only in the energy-consuming assimilatory nitrate reduction. More details of organism groups responsible for each transformation step can be viewed from Taxonomy mapping.

## Assimilatory nitrate reduction, nitrate => ammonia (module M00531, partly present)
(1) Nitrate => Nitrite. Nitrite + Acceptor + H2O <=> Nitrate + Reduced acceptor (R00798, EC 1.7.99.-). Catalysed by nitrate reductase / nitrite oxidoreductase, alpha subunit: GSN03_10395; nitrate reductase / nitrite oxidoreductase, beta subunit: narH (GSN03_10400); nitrate reductase gamma subunit: narI (GSN03_10410).
(2) Nitrite => Ammonia. Ammonia + 2 H2O + 6 Oxidized ferredoxin <=> Nitrite + 6 Reduced ferredoxin + 6 H+ (R00790, EC 1.7.7.1). Catalysed by ferredoxin-nitrite reductase: GSN03_07230. Alternatively: Ammonia + 3 NAD+ + 2 H2O <=> Nitrite + 3 NADH + 3 H+ (R00787, EC 1.7.1.4). Catalysed by nitrite reductase [NAD(P)H] small subunit: nirD (GSN03_10480); nitrite reductase [NAD(P)H] large subunit: nirB (GSN03_10485). Alternatively: Ammonia + 3 NADP+ + 2 H2O <=> Nitrite + 3 NADPH + 3 H+ (R00789, EC 1.7.1.4). Catalysed by nitrite reductase [NAD(P)H] small subunit: nirD; nitrite reductase [NAD(P)H] large subunit: nirB.

## Further reactions
- Nitrate => Nitrite. Nitrate + Hydroquinone <=> Nitrite + Quinone + H2O (R09497, EC 1.7.5.1). Catalysed by nitrate reductase / nitrite oxidoreductase, alpha subunit: GSN03_10395; nitrate reductase / nitrite oxidoreductase, beta subunit: narH; nitrate reductase gamma subunit: narI.
